Path2Models BMID000000142717: Inositol phosphate metabolism
Organism: Pseudomonas aeruginosa NCGM2.S1
7 reactions and 7 genes.
The model assigns no subsystems; reactions are grouped by the KEGG pathway of their KEGG reaction, so a group may be only a fragment of its pathway. Arrows are two-way because the pipeline did not curate directions.

- glycerone phosphate <-> D-glyceraldehyde 3-phosphate in the intracellular. D-glyceraldehyde-3-phosphate aldose-ketose-isomerase (EC 5.3.1.1), encoded by NCGM2_0788.
- H2O + 1D-myo-inositol 3-phosphate(2-) <-> myo-inositol + phosphate in the intracellular. 1D-myo-Inositol 3-phosphate phosphohydrolase (EC 3.1.3.25), encoded by NCGM2_5005.
- H2O + 1D-myo-inositol 4-phosphate(2-) <-> myo-inositol + phosphate in the intracellular. 1D-myo-Inositol 4-phosphate phosphohydrolase (EC 3.1.3.25), encoded by NCGM2_5005.
- H2O + 1D-myo-inositol 1-phosphate(2-) <-> myo-inositol + phosphate in the intracellular. 1D-myo-Inositol 1-phosphate phosphohydrolase (EC 3.1.3.25), encoded by NCGM2_5005.
- H2O + a 1-phosphatidyl-1D-myo-inositol <-> 1,2-diacyl-sn-glycerol + 1D-myo-inositol 1-phosphate(2-) in the intracellular. 1-Phosphatidyl-D-myo-inositol inositolphosphohydrolase (EC 3.1.4.3, 4.6.1.13), encoded by NCGM2_1618 or NCGM2_4449.
- CoA + 3-oxopropanoate + NAD(+) <-> NADH(2-) + CO(2) + acetyl-CoA(4-) in the intracellular. 3-Oxopropanoate:NAD+ oxidoreductase (decarboxylating, CoA-acetylating) (EC 1.2.1.-, 1.2.1.18, 1.2.1.27), encoded by NCGM2_0134 or NCGM2_1473 or NCGM2_4696.
- CO(2) + acetyl-CoA(4-) + NADPH <-> CoA + 3-oxopropanoate + NADP(+) in the intracellular. 3-Oxopropanoate:NADP+ oxidoreductase (decarboxylating, CoA-acetylating) (EC 1.2.1.-, 1.2.1.18), encoded by NCGM2_0134 or NCGM2_1473 or NCGM2_4696.